A KEGG organism pathway
Organism: Sinorhizobium meliloti SM11 (Prokaryotes > Bacteria > Alphaproteobacteria > Sinorhizobium)
Derived from the reference map by orthology, which does not show that the pathway is active here.

## Reactions
  3-[(3aS,4S,5R,7aS)-5-Hydroxy-7a-methyl-1-oxooctahydro-1H-inden-4-yl]-3-oxopropanoyl-CoA => Acetyl-CoA + (3aS,4S,5R,7aS)-5-Hydroxy-7a-methyl-1-oxooctahydro-1H-indene-4-carboxyl-CoA. 3-[(3aS,4S,5R,7aS)-5-Hydroxy-7a-methyl-1-oxooctahydro-1H-inden-4-yl]-3-oxopropanoyl-CoA + CoA <=> (3aS,4S,5R,7aS)-5-Hydroxy-7a-methyl-1-oxooctahydro-1H-indene-4-carboxyl-CoA + Acetyl-CoA (R13479, EC 2.3.1.16). Catalysed by acetyl-CoA acyltransferase: fadA5 (SM11_pC1218).
  9-Carboxy-6-methyl-3,7-dioxononanoyl-CoA => Acetyl-CoA + 7-Carboxy-4-methyl-5-oxoheptanoyl-CoA. 9-Carboxy-6-methyl-3,7-dioxononanoyl-CoA + CoA <=> 7-Carboxy-4-methyl-5-oxoheptanoyl-CoA + Acetyl-CoA (R13483, EC 2.3.1.16). Catalysed by acetyl-CoA acyltransferase: fadA5.
  3,24-Dioxocholest-4-en-26-oyl-CoA => Propanoyl-CoA + 3-Oxochol-4-en-24-oyl-CoA. 3,24-Dioxocholest-4-en-26-oyl-CoA + CoA <=> 3-Oxochol-4-en-24-oyl-CoA + Propanoyl-CoA (R13467, EC 2.3.1.16). Catalysed by acetyl-CoA acyltransferase: fadA5.
  3,22-Dioxochol-4-en-24-oyl-CoA => Acetyl-CoA + 3-Oxopregnene-20-carboxyl-CoA. 3,22-Dioxochol-4-en-24-oyl-CoA + CoA <=> 3-Oxopregnene-20-carboxyl-CoA + Acetyl-CoA (R13471, EC 2.3.1.16). Catalysed by acetyl-CoA acyltransferase: fadA5.

This pathway is Steroid degradation - Sinorhizobium meliloti SM11.
KEGG pathway smx00984
Class: Metabolism > Xenobiotics biodegradation and metabolism
